A KEGG organism pathway
Organism: Dyella sp. M7H15-1 (Prokaryotes > Bacteria > other Gammaproteobacteria > Dyella)
Genes are placed on KEGG's reference pathway by orthology. The organism may not use every step.

## Reactions
- Squalene <=> Diploptene (R07322, EC 5.4.99.17). Catalysed by squalene-hopene/tetraprenyl-beta-curcumene cyclase: shc (EO087_12870).
- Squalene => Diplopterol. Squalene + H2O <=> Diplopterol (R07323, EC 4.2.1.129). Catalysed by squalene-hopene/tetraprenyl-beta-curcumene cyclase: shc.

This pathway is Sesquiterpenoid and triterpenoid biosynthesis - Dyella sp. M7H15-1.
KEGG pathway dye00909
Class: Metabolism > Metabolism of terpenoids and polyketides

Sesquiterpenoids (C15 terpenoids) are a group of terpenoids consisting of three isoprene units. They are derive from farnesyl diphosphate (FPP) and can be cyclized to produce various skeletal structures. Sesquiterpenoid biosynthesis begins with the loss of diphosphate from FPP under the action of sesquiterpene synthesis enzymes, generating an allylic cation that is highly susceptible to intramolecular attacks. Cyclization of the farnesyl cation may take place onto either of the remaining double bonds with the result that 6-, 10-, or 11-membered rings may be formed. Many sesquiterpenoids have been isolated from plants, fungi, marine organisms, and Streptomyces species. This map shows a few examples of acyclic and cyclic sesquiterpenoids.
